One subsystem of Lactobacillus mucosae DSM 13345 (Tjmoutinho/Lactobacillus), a genome-scale metabolic model of Limosilactobacillus mucosae DSM 13345: 15 reactions and 10 genes.
The model file names no subsystems; reactions are grouped by the subsystem or pathway that their identifiers have in BiGG, VMH, KEGG or MetaCyc, so a group may be only a fragment of its pathway.

- UDP-glucose <=> UDP-galactose in the cytosol. UDPglucose 4-epimerase (EC 5.1.3.2), encoded by 1423771_._3_._peg_._63.
- UDP-galactose <=> UDP-D-galacto-1,4-furanose in the cytosol. UDP-D-galactopyranose furanomutase (EC 5.4.99.9), encoded by 1423771_._3_._peg_._1133.
- UTP + D-Galactose 1-phosphate <=> PPi + UDP-galactose in the cytosol. UTP:alpha-D-galactose-1-phosphate uridylyltransferase (EC 2.7.7.10), encoded by 1423771_._3_._peg_._448.
- 6-Phospho-D-galactose <=> D-Tagatose 6-phosphate in the cytosol. D-Galactose 6-phosphate ketol-isomerase (EC 5.3.1.26), encoded by 1423771_._3_._peg_._1171.
- UTP + D-Tagatose 6-phosphate <=> UDP + H+ + D-Tagatose 1,6-biphosphate in the cytosol. UTP:D-Tagatose 6-phosphate 1-phosphotransferase (EC 2.7.1.11), encoded by 1423771_._3_._peg_._521 or 1423771_._3_._peg_._973.
- CTP + D-Tagatose 6-phosphate <=> H+ + CDP + D-Tagatose 1,6-biphosphate in the cytosol. CTP:D-Tagatose 6-phosphate 1-phosphotransferase (EC 2.7.1.11), encoded by 1423771_._3_._peg_._521 or 1423771_._3_._peg_._973.
- ATP + D-Tagatose 6-phosphate <=> ADP + H+ + D-Tagatose 1,6-biphosphate in the cytosol. ATP:D-tagatose-6-phosphate 1-phosphotransferase (EC 2.7.1.11, 2.7.1.144, 2.7.1.56), encoded by (1423771_._3_._peg_._521 or 1423771_._3_._peg_._973) or 1423771_._3_._peg_._447.
- ITP + D-Tagatose 6-phosphate <=> H+ + IDP + D-Tagatose 1,6-biphosphate in the cytosol. ITP:D-Tagatose 6-phosphate 1-phosphotransferase (EC 2.7.1.11), encoded by 1423771_._3_._peg_._521 or 1423771_._3_._peg_._973.
- H2O + Stachyose => Galactose + Melitose in the cytosol. a-galactosidase (stachyose) (EC 3.2.1.22), encoded by 1423771_._3_._peg_._452.
- H2O + Melibiose <=> D-Glucose + Galactose in the cytosol. melibiose galactohydrolase (EC 3.2.1.22), encoded by 1423771_._3_._peg_._452.
- ATP + Galactose <=> ADP + H+ + D-Galactose 1-phosphate in the cytosol. ATP:D-galactose 1-phosphotransferase (EC 2.7.1.6), encoded by 1423771_._3_._peg_._447.
- H2O + Melitose => Sucrose + Galactose in the cytosol. Raffinose galactohydrolase (EC 3.2.1.22), encoded by 1423771_._3_._peg_._452.
- H2O + Sucrose => D-Glucose + D-Fructose in the cytosol. sucrose glucohydrolase (EC 3.2.1.10, 3.2.1.20, 3.2.1.48), encoded by 1423771_._3_._peg_._1592.
- 2-Dehydro-3-deoxy-D-galactonate 6-phosphate <=> Pyruvate + Glyceraldehyde3-phosphate in the cytosol. 2-dehydro-3-deoxy-D-galactonate-6-phosphate D-glyceraldehyde-3-phosphate-lyase (pyruvate-forming) (EC 4.1.2.21, 4.1.2.55), encoded by 1423771_._3_._peg_._1763.
- H2O + Manninotriose => Galactose + Melibiose in the cytosol. rxn03838 (EC 3.2.1.22), encoded by 1423771_._3_._peg_._452.

Subsystem: Galactose metabolism